Biosynthesis of ansamycins in Chlamydia trachomatis L2b/LST
Subsystem of Path2Models BMID000000142088, a genome-scale metabolic model of Chlamydia trachomatis L2b/LST. It holds 1 reaction and 1 gene.
The model assigns no subsystems; reactions are grouped by the KEGG pathway of their KEGG reaction, so a group may be only a fragment of its pathway. Arrows are two-way because the pipeline did not curate directions.

1. sedoheptulose-7-phosphate:D-glyceraldehyde-3-phosphate glycolaldehydetransferase (MNXR60191_i), EC 2.2.1.-, 2.2.1.1
   sedoheptulose 7-phosphate(2-) + 1-deoxy-1-imino-D-erythrose 4-phosphate <=> 3-amino-3-deoxy-D-fructose 6-phosphate + D-ribose 5-phosphate  (intracellular)
   Genes: L2BLST_00797